Porphyrin and chlorophyll metabolism in an organism or community that the file does not name
Subsystem of CP022560 (sDiegoMart/coralme), a genome-scale metabolic model of an organism or community that the file does not name. It holds 6 reactions and 6 genes.
The model file names no subsystems; reactions are grouped by the subsystem or pathway that their identifiers have in BiGG, VMH, KEGG or MetaCyc, so a group may be only a fragment of its pathway.

reaction | equation | compartment | EC | gene rule | PMID
PC6AR: Precorrin-6A reductase | H+ + NADPH + Precorrin 6A -> NADP+ + Precorrin 6B | cytosol | 1.3.1.54, 1.3.1.106 | G_PA14_26460 [CHR26_10635] | -
PC6YM: Precorrin-6Y C5,15-methyltransferase (decarboxylating) | 2 S-Adenosyl-L-methionine + Precorrin 6B -> 2 H+ + CO2 + 2 S-Adenosyl-L-homocysteine + Precorrin 8 | cytosol | 2.1.1.132 | G_PA14_26480 [CHR26_10645] | -
PC17M: Precorrin-3B C17-methyltransferase | S-Adenosyl-L-methionine + Precorrin 3B -> 3 H+ + S-Adenosyl-L-homocysteine + Precorrin 4 | cytosol | 2.1.1.131, 3.7.1.12 | G_PA14_26530 [CHR26_10665] | -
PC11M: Precorrin-4 C11-methyltransferase | S-Adenosyl-L-methionine + Precorrin 4 -> H+ + S-Adenosyl-L-homocysteine + Precorrin 5 | cytosol | 2.1.1.133, 2.1.1.271 | G_PA14_25920 [CHR26_23135] | -
PC20M: Precorrin-2 C20-methyltransferase | S-Adenosyl-L-methionine + Dihydrosirohydrochlorin -> H+ + S-Adenosyl-L-homocysteine + Precorrin 3 A | cytosol | 2.1.1.130, 2.1.1.151 | G_PA14_26510 [CHR26_10660] | -
CYRDAAT: Cob(I)yrinic acid a,c-diamide adenosyltransferase | ATP + H+ + Cob(I)yrinate a,c diamide -> Inorganic triphosphate + Adenosyl cobyrinate diamide | cytosol | 2.5.1.17 | G_PA14_47790 [CHR26_01375] | -